One subsystem of Nostoc-punctiforme (paromita98/RECONSTRUCTION-OF-GENOME-SCALE-METABOLIC-MODEL), a genome-scale metabolic model of Nostoc punctiforme: 4 reactions and 1 gene.

- D-glucose-6-phosphate <-> D-fructose-6-phosphate in the cytosol. D-glucose-6-phosphate aldose-ketose-isomerase (EC 5.3.1.9), encoded by NC_010628_1_4940007_4941527.
- beta-D-Glucose 6-phosphate <-> D-fructose-6-phosphate in the cytosol. beta-D-Glucose 6-phosphate ketol-isomerase (EC 5.3.1.9), encoded by NC_010628_1_4940007_4941527.
- D-glucose-6-phosphate <-> beta-D-Glucose 6-phosphate in the cytosol. alpha-D-Glucose 6-phosphate ketol-isomerase (EC 5.3.1.9), encoded by NC_010628_1_4940007_4941527.
- 6-O-phosphonato-alpha-D-glucopyranose <-> 6-O-phosphonato-beta-D-fructofuranose in the cytosol. alpha-D-Glucose 6-phosphate ketol-isomerase (EC 5.3.1.9), encoded by NC_010628_1_4940007_4941527.

Subsystem: D-sorbitol biosynthesis I